Pyruvate metabolism in Ferrimonas balearica DSM 9799
Subsystem of KBase model GCF_000148645.1, a genome-scale metabolic model of Ferrimonas balearica DSM 9799. It holds 12 reactions and 16 genes.
The model file names no subsystems; reactions are grouped by the subsystem or pathway that their identifiers have in BiGG, VMH, KEGG or MetaCyc, so a group may be only a fragment of its pathway.

1. phosphate:oxaloacetate carboxy-lyase (adding phosphate;phosphoenolpyruvate-forming) (rxn00251_c0), EC 4.1.1.31
   Phosphate + Oxaloacetate + H+ <-> H2O + CO2 + Phosphoenolpyruvate  (cytosol)
   Genes: ppc

2. oxaloacetate carboxy-lyase (pyruvate-forming) (rxn00162_c0), EC 1.1.1.38, 1.1.1.40, 4.1.1.112
   Oxaloacetate + H+ -> CO2 + Pyruvate  (cytosol)
   Genes: FBAL_RS04480 or oadA or FBAL_RS04490

3. (R)-Lactate:ferricytochrome-c 2-oxidoreductase (rxn00146_c0), EC 1.1.2.4
   2 Cytochrome c3+ + D-Lactate <-> Pyruvate + 2 H+ + 2 Cytochrome c2+  (cytosol)
   Genes: FBAL_RS09400

4. ATP:pyruvate,water phosphotransferase (rxn00147_c0), EC 2.7.9.2
   H2O + ATP + Pyruvate -> Phosphate + AMP + Phosphoenolpyruvate + 3 H+  (cytosol)
   Genes: ppsA

5. (R)-Lactate:NAD+ oxidoreductase (rxn00500_c0), EC 1.1.1.28
   NAD + D-Lactate <-> NADH + Pyruvate + H+  (cytosol)
   Genes: FBAL_RS09400

6. Acetyl-CoA:formate C-acetyltransferase (rxn00157_c0), EC 2.3.1.54
   Acetyl-CoA + Formate <-> CoA + Pyruvate  (cytosol)
   Genes: (grcA and pflB) or pflA

7. Acetyl phosphate phosphohydrolase (rxn00227_c0), EC 3.6.1.7
   H2O + Acetylphosphate -> Phosphate + Acetate + H+  (cytosol)
   Genes: FBAL_RS12825

8. (R)-S-Lactoylglutathione hydrolase (rxn01274_c0), EC 3.1.2.6
   H2O + (R)-S-Lactoylglutathione -> GSH + H+ + D-Lactate  (cytosol)
   Genes: gloB

9. (R)-S-Lactoylglutathione methylglyoxal-lyase (isomerizing) (rxn01834_c0), EC 4.4.1.5
   (R)-S-Lactoylglutathione <-> GSH + 2-Oxopropanal  (cytosol)
   Genes: gloA and FBAL_RS11440

10. acetyl-CoA:glyoxylate C-acetyltransferase (thioester-hydrolysing, carboxymethyl-forming) (rxn00330_c0), EC 2.3.3.9, 4.1.3.2
   H2O + Acetyl-CoA + Glyoxalate -> CoA + H+ + L-Malate  (cytosol)
   Genes: aceB

11. (S)-malate:NAD+ oxidoreductase (decarboxylating) (rxn00159_c0), EC 1.1.1.38, 1.1.1.39
   NAD + L-Malate -> NADH + CO2 + Pyruvate  (cytosol)
   Genes: FBAL_RS08870

12. (S)-Malate:NADP+ oxidoreductase(oxaloacetate-decarboxylating) (rxn00161_c0), EC 1.1.1.40
   NADP + L-Malate -> NADPH + CO2 + Pyruvate  (cytosol)
   Genes: FBAL_RS17990

Genes: FBAL_RS09400, ppsA, ppc, FBAL_RS04480, oadA, FBAL_RS04490, FBAL_RS08870, FBAL_RS12825, FBAL_RS17990, gloB, grcA, pflB, pflA, aceB, gloA, FBAL_RS11440